# De Novo Triacylglycerol Biosynthesis TG(16:0/14:0/22:0) (SMP0017615, PW018490)

Organism: Homo sapiens
Category: Metabolite Pathway / Metabolic

## Description
A triglyceride (TG, triacylglycerol, TAG, or triacylglyceride) is an ester derived from glycerol and three fatty acids. Triglycerides are the main constituents of body fat in humans and other animals, as well as vegetable fat. They are also present in the blood to enable the bidirectional transference of adipose fat and blood glucose from the liver, and are a major component of human skin oils. (Wikipedia) De novo biosynthesis of triglycerides is also known as the phosphatidic acid pathway, and it is mainly associated with the liver and adipose tissue. All membrane-localized enzymes are coloured dark green in the image. First, dihydroxyacetone phosphate (or glycerone phosphate) from glycolysis is used by the cytosolic enzyme glycerol-3-phosphate dehydrogenase [NAD(+)] to synthesize sn-glycerol 3-phosphate. Second, the mitochondrial outer membrane enzyme glycerol-3-phosphate acyltransferase esterifies an acyl-group to the sn-1 position of sn-glycerol 3-phosphate to form 1-acyl-sn-glycerol 3-phosphate (lysophosphatidic acid or LPA). The next three steps are localized to the endoplasmic reticulum membrane. The enzyme 1-acyl-sn-glycerol-3-phosphate acyltransferase converts LPA into phosphatidic acid (1,2-diacyl-sn-glycerol 3-phosphate) by esterifying an acyl-group to the sn-2 position of the glycerol backbone. Next, magnesium-dependent phosphatidate phosphatase catalyzes the conversion of phosphatidic acid into diacylglycerol. Last, the enzyme diacylglycerol O-acyltransferase synthesizes triacylglycerol from diacylglycerol and a fatty acyl-CoA.

## Proteins
1-acyl-sn-glycerol-3-phosphate acyltransferase alpha (AGPAT1, Q99943); Diacylglycerol O-acyltransferase 1 (DGAT1, O75907); Glycerol-3-phosphate acyltransferase 1, mitochondrial (GPAM, Q9HCL2); Glycerol-3-phosphate dehydrogenase [NAD(+)], cytoplasmic (GPD1, P21695); Phosphatidate phosphatase LPIN1 (LPIN1, Q14693)

## Metabolites
Coenzyme A; DG(16:0/14:0/0:0); Dihydroxyacetone phosphate; Docosanoyl-CoA; Glycerol 3-phosphate; Hydrogen Ion; LPA(16:0/0:0); NAD; NADH; PA(16:0/14:0); Palmityl-CoA; Phosphate; TG(16:0/14:0/22:0); Tetradecanoyl-CoA; Water

## Steps
1. NADH + Dihydroxyacetone phosphate + Hydrogen Ion => NAD + Glycerol 3-phosphate; catalysed by Glycerol-3-phosphate dehydrogenase [NAD(+)], cytoplasmic (GPD1)
2. Palmityl-CoA + Glycerol 3-phosphate => Coenzyme A + LPA(16:0/0:0); catalysed by Glycerol-3-phosphate acyltransferase 1, mitochondrial (GPAM)
3. LPA(16:0/0:0) + Tetradecanoyl-CoA => Coenzyme A + PA(16:0/14:0); catalysed by 1-acyl-sn-glycerol-3-phosphate acyltransferase alpha (AGPAT1)
4. Water + PA(16:0/14:0) => DG(16:0/14:0/0:0) + Phosphate; catalysed by Phosphatidate phosphatase LPIN1 (LPIN1)
5. DG(16:0/14:0/0:0) + Docosanoyl-CoA => Coenzyme A + TG(16:0/14:0/22:0); catalysed by Diacylglycerol O-acyltransferase 1 (DGAT1)

## Linked pathways
Glycolysis via Dihydroxyacetone phosphate

## References
PMID 18238778, PMID 21873652, PMID 16214399, PMID 8944226, PMID 24549054, PMID 7772607, PMID 14702039, PMID 17974005